P1_B4 (Mvgnu/glyclact): Membrane bioenergetics
Organism: an organism or community that the file does not name
6 reactions and 24 genes.
The model file names no subsystems; reactions are grouped by the subsystem or pathway that their identifiers have in BiGG, VMH, KEGG or MetaCyc, so a group may be only a fragment of its pathway.

1. FMN reductase  NADPH dependent
   FMN C17H19N4O9P + H+ + Nicotinamide adenine dinucleotide phosphate - reduced → Flavin mononucleotide reduced C17H21N4O9P + Nicotinamide adenine dinucleotide phosphate  (cytosol)
   Genes: PKLBCIOL_01598
   MetaNetX MNXR99608

2. Heme O synthase, EC 2.5.1.-
   Farnesyl diphosphate + H2O + Protoheme → Heme O C49H56FeN4O5 + Diphosphate  (cytosol)
   Genes: PKLBCIOL_00800
   Rhea 28070, 28071; KEGG R07411; MetaNetX MNXR100596

3. Menaquinol oxidase  71 protons
   2 H+ [cytosol] + Menaquinol 7 [cytosol] + 0.5 O2 [cytosol] → H2O [cytosol] + 2 H+ [extracellular space] + Menaquinone 7 [cytosol]
   Genes: PKLBCIOL_00763 or (PKLBCIOL_01860 and PKLBCIOL_01861) or (PKLBCIOL_03728 and PKLBCIOL_03729) or (PKLBCIOL_03730 and PKLBCIOL_03731)
   MetaNetX MNXR97037

4. NADH dehydrogenase  Menaquinone 7  no proton
   H+ + Menaquinone 7 + Nicotinamide adenine dinucleotide - reduced → Menaquinol 7 + Nicotinamide adenine dinucleotide  (cytosol)
   Genes: PKLBCIOL_01725 or PKLBCIOL_04251 or PKLBCIOL_04267 or PKLBCIOL_06178
   Rhea 35559, 35560; MetaNetX MNXR101871

5. Menauinol oxidase  72 protons
   4 H+ [cytosol] + Menaquinol 7 [cytosol] + 0.5 O2 [cytosol] → H2O [cytosol] + 4 H+ [extracellular space] + Menaquinone 7 [cytosol]
   Genes: PKLBCIOL_06000 and PKLBCIOL_06001 and PKLBCIOL_06002 and PKLBCIOL_06003
   MetaNetX MNXR97038

6. Nitrate reductase
   2 H+ [cytosol] + Menaquinol 7 [cytosol] + Nitrate [cytosol] → H2O [cytosol] + 2 H+ [extracellular space] + Menaquinone 7 [cytosol] + Nitrite [cytosol]
   Genes: PKLBCIOL_00078 or PKLBCIOL_03603 or (PKLBCIOL_00091 and PKLBCIOL_00092) or (PKLBCIOL_00075 and PKLBCIOL_00076 and PKLBCIOL_00077)
   MetaNetX MNXR102059

Genes: PKLBCIOL_00763, PKLBCIOL_01860, PKLBCIOL_01861, PKLBCIOL_03728, PKLBCIOL_03729, PKLBCIOL_03730, PKLBCIOL_03731, PKLBCIOL_06000, PKLBCIOL_06001, PKLBCIOL_06002, PKLBCIOL_06003, PKLBCIOL_01598, PKLBCIOL_00800, PKLBCIOL_01725, PKLBCIOL_04251, PKLBCIOL_04267, PKLBCIOL_06178, PKLBCIOL_00078, PKLBCIOL_03603, PKLBCIOL_00091, PKLBCIOL_00092, PKLBCIOL_00075, PKLBCIOL_00076, PKLBCIOL_00077